28129.60 (emmamglass/PATHGENN): Inositol phosphate metabolism
Organism: Prevotella denticola
4 reactions and 5 genes.
The model file names no subsystems; reactions are grouped by the subsystem or pathway that their identifiers have in BiGG, VMH, KEGG or MetaCyc, so a group may be only a fragment of its pathway.
Identifiers like mgin:FRZ54_01825 are KEGG genes, often of other species, which seem to stand in for this genome's matching genes.

1. scyllo-inositol:NADP+ oxidoreductase, EC 1.1.1.-, 1.1.1.371
   scyllo-Inositol + NADP ⇌ 2-Inosose + NADPH + H+  (cytosol)
   Genes: mgin:FRZ54_01825 or pdn:HMPREF9137_0850

2. Scyllo-Inositol:Nad+ Oxidoreductase, EC 1.1.1.-, 1.1.1.370
   scyllo-Inositol + NAD ⇌ NADH + H+ + 2-Inosose  (cytosol)
   Genes: psac:PSM36_1243

3. Inositol-1,3,4,5-Tetrakisphosphate 3-Phosphatase, EC 3.1.3.62
   Inositol 1,3,4,5-tetrakisphosphate + H2O ⇌ Ins(1,4,5)P3 + Phosphate  (cytosol)
   Genes: fpp:FPB0191_00112

4. Myo-Inositol-Hexaphosphate 3-Phosphohydrolase, EC 3.1.3.62, 3.1.3.8
   Phytate + H2O ⇌ Inositol 1,2,4,5,6-pentakisphosphate + Phosphate  (cytosol)
   Genes: nsp:BMF81_00383

Genes: mgin:FRZ54_01825, pdn:HMPREF9137_0850, fpp:FPB0191_00112, psac:PSM36_1243, nsp:BMF81_00383